A KEGG organism pathway
Organism: Micropruina glycogenica (Prokaryotes > Bacteria > Actinomycetota > Micropruina)
The steps and any description are KEGG's general ones. This genome's genes are matched to them by orthology.

## Reactions
  Sulfate => Adenylyl sulfate. ATP + Sulfate <=> Diphosphate + Adenylyl sulfate (R00529, EC 2.7.7.4). Catalysed by sulfate adenylyltransferase subunit 1: cysN (MPLG2_0371); sulfate adenylyltransferase subunit 2: MPLG2_0372.
  Hydrogen sulfide => L-Cysteine. O-Acetyl-L-serine + Hydrogen sulfide <=> L-Cysteine + Acetate (R00897, EC 2.5.1.47). Catalysed by cysteine synthase: cysK (MPLG2_2288), dcsD (MPLG2_3503).

## Other genes on the map
  sir (MPLG2_0373): Sulfite reductase [ferredoxin] 1 [K00392; EC 1.8.7.1]

The pathway described above: Sulfur cycle - Micropruina glycogenica
KEGG pathway mgg01320
Class: Pathway map

## Modules complete in this genome
  Cysteine biosynthesis, serine => cysteine (M00021)
